iEcE24377_1341 (pascalaldo/bigg_models_data), a genome-scale metabolic model of an organism or community that the file does not name: subsystems with one or two reactions
The model file names no subsystems; reactions are grouped by the subsystem or pathway that their identifiers have in BiGG, VMH, KEGG or MetaCyc, so a group may be only a fragment of its pathway.

Benzoate degradation
- CoA + 3-Oxoadipyl-CoA => Acetyl-CoA + Succinyl-CoA in the cytosol. 3-oxoadipyl-CoA thiolase (EC 2.3.1.16, 2.3.1.174), encoded by EcE24377A_1582.

Alternate Carbon
- trans-Aconitate <=> cis-Aconitate in the cytosol. aconitate isomerase (spontaneous) (EC 5.3.3.7), spontaneous (no gene).
- trans-Aconitate + S-Adenosyl-L-methionine => E-3-carboxy-2-pentenedioate 6-methyl ester + S-Adenosyl-L-homocysteine in the cytosol. Trans-aconitate methyltransferase (EC 2.1.1.144), encoded by EcE24377A_1719.

Biomass and maintenance functions
- ATP + H2O => ADP + H+ + Phosphate in the cytosol. ATP maintenance requirement (EC 3.6.1.15, 3.6.1.3, 3.6.1.5), no gene assigned.
- ATP + H2O => ADP + H+ + Phosphate in the cytosol. nucleoside-triphosphatase (ATP) (EC 3.6.1.15, 3.6.1.3, 3.6.1.5), encoded by EcE24377A_0678 or EcE24377A_4718.

Glycine, serine and threonine metabolism
- Betaine aldehyde + H2O + NAD+ => Glycine betaine + 2 H+ + NADH in the cytosol. betaine-aldehyde dehydrogenase (EC 1.2.1.8), encoded by EcE24377A_0327.

Alternate Carbon and Nitrogen source, Amines and Polyamines Metabolism
- Betaine aldehyde + H2O + NADP+ => Glycine betaine + 2 H+ + NADPH in the cytosol. betaine-aldehyde dehydrogenase (EC 1.2.1.8), encoded by EcE24377A_0327.

ROS Detoxification
- 2 Hydrogen peroxide => 2 H2O + O2 in the cytosol. catalase (EC 1.11.1.21, 1.11.1.6), encoded by EcE24377A_1953 or EcE24377A_4482. Closed in the default model.
- 2 H+ + 2 Superoxide anion => Hydrogen peroxide + O2 in the cytosol. superoxide dismutase (EC 1.15.1.1), encoded by EcE24377A_4440 or EcE24377A_1869. Closed in the default model.

Other Amino Acid Metabolism
- Choline + NAD+ => Betaine aldehyde + H+ + NADH in the cytosol. choline dehydrogenase (EC 1.1.1, 1.1.1.1), encoded by EcE24377A_0326.

Sulfite metabolism
- Hydrogen cyanide + Thiosulfate => H+ + Sulfite + Thiocyanate in the cytosol. Cyanide sulfurtransferase (EC 2.8.1.1), encoded by EcE24377A_3901.

Iron uptake and metabolism
- 2 flavodoxin semi oxidized + NADPH => 2 Flavodoxin reduced + H+ + NADP+ in the cytosol. flavodoxin reductase (NADPH), encoded by (EcE24377A_0712 and EcE24377A_4458) or (EcE24377A_3221 and EcE24377A_4458).

Glutathione metabolism
- 2 Reduced glutathione + Hydrogen peroxide => Oxidized glutathione + 2 H2O in the cytosol. glutathione peridoxase (EC 1.11.1.9), encoded by EcE24377A_1929.

Butanoate metabolism
- CO2 + H2O <=> H+ + Bicarbonate in the cytosol. HCO3 equilibration reaction (EC 4.2.1.1), encoded by EcE24377A_0128 or EcE24377A_0364.

Ubiquinone and other terpenoid-quinone biosynthesis
- chorismate => Isochorismate in the cytosol. Isochorismate Synthase, encoded by EcE24377A_0613.

Respiration
- ATP + Diphosphate <=> ADP + Inorganic triphosphate in the cytosol. polyphosphate kinase, encoded by EcE24377A_2784.
- ATP + Phosphate <=> ADP + Diphosphate in the cytosol. polyphosphate kinase, encoded by EcE24377A_2784.

Selenoamino acid metabolism
- ATP + H2O + Selenide => AMP + Phosphate + Selenophosphate in the cytosol. Selenophosphate synthase (EC 2.7.9.3), encoded by EcE24377A_1987.

Sulfur metabolism
- 5 H+ + 3 NADPH + Sulfite => 3 H2O + Hydrogen sulfide + 3 NADP+ in the cytosol. sulfite reductase (NADPH2), encoded by EcE24377A_3065 and EcE24377A_3066.

Cofactor and Prosthetic Group Metabolism
- Hydrogen peroxide + Reduced thioredoxin => 2 H2O + Oxidized thioredoxin in the cytosol. hydrogen peroxide reductase (thioredoxin) (EC 1.11.1.15, 1.11.1.16), encoded by (EcE24377A_2762 and EcE24377A_4292) or (EcE24377A_2762 and EcE24377A_2869) or EcE24377A_1929.

Glycine, serine, alanine, and threonine metabolism
- L-Allo-threonine => Acetaldehyde + Glycine in the cytosol. L-allo-Threonine Aldolase, encoded by EcE24377A_2836 or EcE24377A_0943.
- L-Threonine => Acetaldehyde + Glycine in the cytosol. Threonine aldolase, encoded by EcE24377A_2836 or EcE24377A_0943.

Nucleotides and nucleic acids
- 2 H2O + O2 + Urate => Allantoin + CO2 + Hydrogen peroxide in the cytosol. uricase (EC 1.7.3.3), no gene assigned.

1 2 Propanediol Catabolism
- CoA + NAD+ + Propanal <=> H+ + NADH + Propanoyl-CoA in the cytosol. CoA dependent Propanal dehydrogenase (EC 1.2.1.87), encoded by EcE24377A_2292.
- H+ + NADH + Propanal <=> NAD+ + 1-Propanol in the cytosol. alcohol dehydrogenase Propanal (EC 1.1.1.1, 1.1.1.2, 1.1.1.202), encoded by EcE24377A_2293.

Translation
- 2 H+ + alpha-D-Ribose 5-phosphate + Uracil => H2O + Pseudouridine 5-phosphate in the cytosol. Pseudouridylate synthase, encoded by EcE24377A_2880.

Fatty acid oxidation
- Hexadecenoyl-CoA (n-C16:1CoA) => trans-Hexadec-2-enoyl-CoA in the cytosol. hexadecenoyl coa cis trans isomerization, encoded by EcE24377A_4365.

Phenylalanine metabolism
- H2 + O2 + Phenylacetyl-CoA => 1,2-Dihydroxy-1,2-dihydrophenylacetyl-CoA in the cytosol. Phenylacetyl-CoA oxygenase/reductase, encoded by EcE24377A_1575 and EcE24377A_1577 and EcE24377A_1574 and EcE24377A_1576 and EcE24377A_1573.
- O2 + Phenylpyruvate => 2 hydroxyphenylacetate + CO2 in the cytosol. Phenylpyruvate:oxygen oxidoreductase (hydroxylating,decarboxylating) (EC 1.13.11.27), encoded by EcE24377A_4771.

Purine synthesis
- 5-amino-1-(5-phospho-D-ribosyl)imidazole-4-carboxylate + L-Aspartate + ATP <=> (S)-2-[5-Amino-1-(5-phospho-D-ribosyl)imidazole-4-carboxamido]succinate + ADP + H+ + Phosphate in the cytosol. phosphoribosylaminoimidazolesuccinocarboxamide synthase, encoded by EcE24377A_2757.

Tryptophan metabolism
- 2-Oxoglutarate + L-Tryptophan <=> L-Glutamate + Indolepyruvate in the cytosol. tryptophan transaminase (EC 2.6.1.27), encoded by EcE24377A_4606.

Transport, extracellular
- H+ [extracellular space] + myo-Inositol [extracellular space] <=> H+ [cytosol] + myo-Inositol [cytosol]. inositol transport in via proton symport, no gene assigned.

Glycerolipid metabolism
- Glycerol => 3-Hydroxypropanal + H2O in the cytosol. Glycerol dehydratase (EC 4.2.1.30), encoded by EcE24377A_2282 and EcE24377A_2281 and EcE24377A_2283.

penicillin breakdown
- 6 Aminopenicillanic acid [extracellular space] <=> 6 Aminopenicillanic acid [periplasm]. 6 aminopenicillanic acid transport via outer membrane porin, encoded by EcE24377A_0273 or EcE24377A_1029 or EcE24377A_1560 or EcE24377A_2514.
- Penicillin G [extracellular space] <=> Penicillin G [periplasm]. Penicillin transport via outer membrane porin, encoded by EcE24377A_0273 or EcE24377A_1029 or EcE24377A_1560 or EcE24377A_2514.

Ubiquinone Biosynthesis
- 2-Octaprenyl-6-methoxy-1,4-benzoquinone + S-Adenosyl-L-methionine => 2-Octaprenyl-3-methyl-6-methoxy-1,4-benzoquinone + S-Adenosyl-L-homocysteine + H+ in the cytosol. URFGTT (EC 2.1.1.163, 2.1.1.201), encoded by EcE24377A_4354.

Raffinose Metabolism
- H2O + Raffinose => D-Fructose + Melibiose in the cytosol. raffinose hydrolyzing enzyme (EC 3.2.1.26), encoded by EcE24377A_2649 or EcE24377A_3382.

Central Metabolism
- Acetoacetate + Succinyl-CoA => Acetoacetyl-CoA + Succinate in the cytosol. 3-oxoacid CoA-transferase (Succinyl-CoA: acetoacetate) (EC 2.8.3.5), encoded by EcE24377A_1670 or EcE24377A_1669.

Aminosugars metabolism
- UDP-N-acetyl-D-glucosamine => UDP-N-acetyl-D-galactosamine in the cytosol. UDP-N-acetylglucosamine 4-epimerase (EC 5.1.3.2, 5.1.3.7), encoded by EcE24377A_2324.